# Lysine biosynthesis - Azoarcus olearius DQS-4
KEGG pathway aoa00300
Organism: Azoarcus olearius DQS-4 (Prokaryotes > Bacteria > Betaproteobacteria > Azoarcus)
Genes are placed on KEGG's reference pathway by orthology. The organism may not use every step.
Class: Metabolism > Amino acid metabolism

Lysine biosynthesis, succinyl-DAP pathway, aspartate => lysine (module M00016, complete in this genome):
1. L-Aspartate => 4-Phospho-L-aspartate. ATP + L-Aspartate <=> ADP + 4-Phospho-L-aspartate (R00480, EC 2.7.2.4). Catalysed by aspartate kinase: dqs_3247.
2. 4-Phospho-L-aspartate => L-Aspartate 4-semialdehyde. L-Aspartate 4-semialdehyde + Orthophosphate + NADP+ <=> 4-Phospho-L-aspartate + NADPH + H+ (R02291, EC 1.2.1.11). Catalysed by aspartate-semialdehyde dehydrogenase: dqs_1150.
3. L-Aspartate 4-semialdehyde => (2S,4S)-4-Hydroxy-2,3,4,5-tetrahydrodipicolinate. L-Aspartate 4-semialdehyde + Pyruvate <=> (2S,4S)-4-Hydroxy-2,3,4,5-tetrahydrodipicolinate + H2O (R10147, EC 4.3.3.7). Catalysed by 4-hydroxy-tetrahydrodipicolinate synthase: dqs_1206.
4. (2S,4S)-4-Hydroxy-2,3,4,5-tetrahydrodipicolinate => 2,3,4,5-Tetrahydrodipicolinate. 2,3,4,5-Tetrahydrodipicolinate + NAD+ + H2O <=> (2S,4S)-4-Hydroxy-2,3,4,5-tetrahydrodipicolinate + NADH + H+ (R04198, EC 1.17.1.8). Catalysed by 4-hydroxy-tetrahydrodipicolinate reductase: dqs_2737. Alternatively: 2,3,4,5-Tetrahydrodipicolinate + NADP+ + H2O <=> (2S,4S)-4-Hydroxy-2,3,4,5-tetrahydrodipicolinate + NADPH + H+ (R04199, EC 1.17.1.8). Catalysed by 4-hydroxy-tetrahydrodipicolinate reductase: dqs_2737.
5. 2,3,4,5-Tetrahydrodipicolinate => N-Succinyl-2-L-amino-6-oxoheptanedioate. Succinyl-CoA + 2,3,4,5-Tetrahydrodipicolinate + H2O <=> CoA + N-Succinyl-2-L-amino-6-oxoheptanedioate (R04365, EC 2.3.1.117). Catalysed by 2,3,4,5-tetrahydropyridine-2,6-dicarboxylate N-succinyltransferase: dqs_2160.
6. N-Succinyl-2-L-amino-6-oxoheptanedioate <=> N-Succinyl-LL-2,6-diaminoheptanedioate. N-Succinyl-LL-2,6-diaminoheptanedioate + 2-Oxoglutarate <=> N-Succinyl-2-L-amino-6-oxoheptanedioate + L-Glutamate (R04475, EC 2.6.1.17). Catalysed by acetylornithine/N-succinyldiaminopimelate aminotransferase: dqs_2321, dqs_1310; N-succinyldiaminopimelate aminotransferase: dqs_2159.
7. N-Succinyl-LL-2,6-diaminoheptanedioate => LL-2,6-Diaminoheptanedioate. N-Succinyl-LL-2,6-diaminoheptanedioate + H2O <=> Succinate + LL-2,6-Diaminoheptanedioate (R02734, EC 3.5.1.18). Catalysed by succinyl-diaminopimelate desuccinylase: dqs_2162.
8. LL-2,6-Diaminoheptanedioate <=> meso-2,6-Diaminoheptanedioate (R02735, EC 5.1.1.7). Catalysed by diaminopimelate epimerase: dqs_0662.
9. meso-2,6-Diaminoheptanedioate => L-Lysine. meso-2,6-Diaminoheptanedioate <=> L-Lysine + CO2 (R00451, EC 4.1.1.20). Catalysed by diaminopimelate decarboxylase: dqs_3385, dqs_3799.

Further reactions:
meso-2,6-Diaminoheptanedioate => UDP-N-acetylmuramoyl-L-alanyl-gamma-D-glutamyl-meso-2,6-diaminopimelate. ATP + UDP-N-acetylmuramoyl-L-alanyl-D-glutamate + meso-2,6-Diaminoheptanedioate <=> ADP + Orthophosphate + UDP-N-acetylmuramoyl-L-alanyl-gamma-D-glutamyl-meso-2,6-diaminopimelate (R02788, EC 6.3.2.13). Catalysed by UDP-N-acetylmuramoyl-L-alanyl-D-glutamate--2,6-diaminopimelate ligase: dqs_0950.
UDP-N-acetylmuramoyl-L-alanyl-gamma-D-glutamyl-meso-2,6-diaminopimelate => UDP-N-acetylmuramoyl-L-alanyl-D-glutamyl-6-carboxy-L-lysyl-D-alanyl-D-alanine. ATP + UDP-N-acetylmuramoyl-L-alanyl-gamma-D-glutamyl-meso-2,6-diaminopimelate + D-Alanyl-D-alanine <=> ADP + Orthophosphate + UDP-N-acetylmuramoyl-L-alanyl-D-glutamyl-6-carboxy-L-lysyl-D-alanyl-D-alanine (R04617, EC 6.3.2.10). Catalysed by UDP-N-acetylmuramoyl-tripeptide--D-alanyl-D-alanine ligase: dqs_0951.
L-Homoserine <=> L-Aspartate 4-semialdehyde. L-Homoserine + NAD+ <=> L-Aspartate 4-semialdehyde + NADH + H+ (R01773, EC 1.1.1.3). Catalysed by homoserine dehydrogenase: dqs_2210.
L-Homoserine <=> L-Aspartate 4-semialdehyde. L-Homoserine + NADP+ <=> L-Aspartate 4-semialdehyde + NADPH + H+ (R01775, EC 1.1.1.3). Catalysed by homoserine dehydrogenase: dqs_2210.

Modules complete in this genome:
Lysine biosynthesis, succinyl-DAP pathway, aspartate => lysine (M00016)
